Propanoate metabolism in Staphylococcus aureus M0250
Subsystem of AGORA2 Staphylococcus aureus M0250, a genome-scale metabolic model of Staphylococcus aureus M0250, version 2.01. It holds 5 reactions and 7 genes.

- Acetoacetate + ATP + Coenzyme A -> Acetoacetyl-CoA + AMP + Diphosphate in the cytosol. Acetoacetyl Coenzyme A:Acetate Coa-Transferase (EC 6.2.1.16), encoded by unknown gene and (UGK_RS11660 or UGK_RS10030 or UGK_RS09760).
- 2-Oxobutanoate + Coenzyme A -> Formate + Propanoyl-CoA in the cytosol. 2-Oxobutanoate formate lyase (EC 2.3.1.54), encoded by UGK_RS09990.
- hydrogenphosphate + Propanoyl-CoA -> Coenzyme A + Propanoyl phosphate in the cytosol. Phosphate acetyltransferase (EC 2.3.1.8), encoded by UGK_RS11725.
- ADP + Propanoyl phosphate <-> ATP + Propionate in the cytosol. Propionate kinase (EC 2.7.2.1), encoded by UGK_RS17430.
- ATP + Coenzyme A + Propionate -> ADP + hydrogenphosphate + Propanoyl-CoA in the cytosol. Acetate Coenzyme A Ligase (ADP-Forming) (EC 6.2.1.13), encoded by UGK_RS17535 and unknown gene.